One subsystem of 32021.6 (emmamglass/PATHGENN), a genome-scale metabolic model of Campylobacter jejuni subsp. doylei: 3 reactions and 3 genes.
The model file names no subsystems; reactions are grouped by the subsystem or pathway that their identifiers have in BiGG, VMH, KEGG or MetaCyc, so a group may be only a fragment of its pathway.
Gene identifiers with a prefix, such as cjd:JJD26997_1319, appear to be sequence matches in KEGG and can belong to other species.

1. Acetyl-Coa:Phosphate Acetyltransferase, EC 2.3.1.8
   Phosphate + Acetyl-CoA <-> Acetylphosphate + CoA  (cytosol)
   Genes: cjd:JJD26997_1319

2. Acetate Kinase (Ec:2.7.2.1), EC 2.7.2.15
   ATP + Acetate <-> ADP + Acetylphosphate  (cytosol)
   Genes: cjd:JJD26997_1318

3. (5-L-Glutamyl)-Peptide:Taurine 5-Glutamyltransferase, EC 2.3.2.2
   Taurine + (5-L-Glutamyl)-peptide <-> 5-Glutamyl-taurine + Peptide  (cytosol)
   Genes: cjd:JJD26997_0042

Subsystem: Taurine and hypotaurine metabolism